One subsystem of 818.23 (emmamglass/PATHGENN), a genome-scale metabolic model of Bacteroides thetaiotaomicron: 23 reactions and 44 genes.
The model file names no subsystems; reactions are grouped by the subsystem or pathway that their identifiers have in BiGG, VMH, KEGG or MetaCyc, so a group may be only a fragment of its pathway.
Gene identifiers with a prefix, such as bth:BT_2510, appear to be sequence matches in KEGG and can belong to other species.

reaction | equation | compartment | EC | gene rule | PMID
(R)-2-hydroxyacid:NAD+ oxidoreductase | (2R)-3-Sulfolactate + NAD <=> NADH + H+ + 3-Sulfopyruvate | cytosol | 1.1.1.272, 1.1.1.337 | bth:BT_2510 or bth:BT_3911 | -
L-Cysteate:2-oxoglutarate aminotransferase | L-Cysteate + 2-Oxoglutarate <=> 3-Sulfopyruvate + L-Glutamate | cytosol | 2.6.1.1 | btho:Btheta7330_01738 or metf:CFE53_03530 or pfu:PF0522 or csep:CP523_02785 or btho:Btheta7330_00673 | -
3-Sulfino-L-Alanine:2-Oxoglutarate Aminotransferase | 3-Sulfinoalanine + 2-Oxoglutarate <=> 3-Sulfinopyruvate + L-Glutamate | cytosol | 2.6.1.1 | btho:Btheta7330_01738 or metf:CFE53_03530 or pfu:PF0522 or csep:CP523_02785 or btho:Btheta7330_00673 | -
CGT | Mercaptopyruvate + L-Glutamate <=> 2-Oxoglutarate + L-Cysteine | cytosol | 2.6.1.1, 2.6.1.3 | btho:Btheta7330_01738 or metf:CFE53_03530 or pfu:PF0522 or csep:CP523_02785 or btho:Btheta7330_00673 | -
L-Cysteine Hydrogen-Sulfide-Lyase (Deaminating; Pyruvate-Forming) | H2O + L-Cysteine => NH3 + Pyruvate + H+ + H2S | cytosol | 4.1.99.1, 4.4.1.1, 4.4.1.28 | mig:Metig_0767 or btho:Btheta7330_04090 or bth:BT_1398 | -
L-Cystine L-Cysteine-Lyase (Deaminating) | L-Cystine + H2O <=> Thiocysteine + NH3 + Pyruvate | cytosol | 4.4.1.1, 4.4.1.8 | btho:Btheta7330_04090 or bth:BT_1398 | -
Cysteine Synthase | H2S + O-Acetyl-L-serine => Acetate + L-Cysteine | cytosol | 2.5.1.47, 2.5.1.65 | btho:Btheta7330_00039 or pfla:Pflav_073950 or btho:Btheta7330_01159 | -
O-Acetyl-L-Homoserine:Hydrogen Sulfide S-(3-Amino-3-Carboxypropyl)Transferase | O-Acetyl-L-homoserine + H2S => Acetate + Homocysteine | cytosol | 2.5.1.49, 4.2.99.10 | btho:Btheta7330_01091 or bth:BT_2387 or taz:TREAZ_3199 | -
5-Methyltetrahydrofolate:L-homocysteine S-methyltransferase | Homocysteine + 5-Methyltetrahydrofolate <=> Tetrahydrofolate + L-Methionine | cytosol | 2.1.1.13 | eel:EUBELI_01383 or daa:AKL17_2636 or bth:BT_0180 or tpz:Tph_c05860 or parc:CI960_12965 | -
L-methionine:oxidized-thioredoxin S-oxidoreductase | H2O + L-Methionine + trdox <=> L-Methionine S-oxide + trdrd | cytosol | 1.8.4.13, 1.8.4.14 | bth:BT_1810 | -
Methionine Adenosyltransferase | H2O + ATP + L-Methionine => Phosphate + PPi + S-Adenosyl-L-methionine + H+ | cytosol | 2.5.1.6 | bth:BT_3219 | -
S-Adenosyl-L-methionine:L-homocysteine S-methyltransferase | S-Adenosyl-L-methionine + Homocysteine => S-Adenosyl-homocysteine + L-Methionine + H+ | cytosol | 2.1.1.10 | gsk:KN400_1300 | -
ADENOSYLHOMOCYSTEINASE-RXN | H2O + S-Adenosyl-homocysteine <=> Homocysteine + Adenosine | cytosol | 3.3.1.1 | bth:BT_2797 | -
DNA (cytosine-5-)-methyltransferase | DNA cytosine + S-Adenosyl-L-methionine <=> DNA 5-methylcytosine + S-Adenosyl-homocysteine + H+ | cytosol | 2.1.1.37 | amij:EQM06_00700 or mani:DP067_03585 or ank:AnaeK_3948 or btho:Btheta7330_02211 or flm:MY04_0657 or mbh:MMB_0688 or echg:FY206_05140 or pdi:BDI_0861 or esu:EUS_06770 | -
S-Adenosyl-L-homocysteine homocysteinylribohydrolase | H2O + S-Adenosyl-homocysteine <=> S-Ribosylhomocysteine + Adenine | cytosol | 3.2.2.9 | bth:BT_4451 or plf:PANA5342_p10211 | -
S-Methyl-5'-Thioadenosine:Phosphate S-Methyl-5-Thio-Alpha-D-Ribosyl-Transferase | methylthioribose-1-phosphate + Adenine => 5-Methylthioadenosine + Phosphate | cytosol | 2.4.2.28 | thef:E1B22_09150 | -
5'-methylthioadenosine nucleosidase | H2O + 5-Methylthioadenosine <=> 5-Methylthio-D-ribose + Adenine | cytosol | 3.2.2.16, 3.2.2.9 | bth:BT_4451 or plf:PANA5342_p10211 | -
L-Serine hydro-lyase (deaminating) | L-Serine <=> Dehydroalanine + H2O | cytosol | 4.3.1.17 | btho:Btheta7330_03318 | -
Homoserine O-Succinyltransferase | L-Homoserine + Succinyl-CoA => O-Succinyl-L-homoserine + CoA | cytosol | 2.3.1.46 | bth:BT_2413 | -
Acetyl-CoA:L-homoserine O-acetyltransferase | Acetyl-CoA + L-Homoserine => CoA + O-Acetyl-L-homoserine | cytosol | 2.3.1.31 | bth:BT_2413 | -
Beta-cystathionase | (2R)-2-azaniumyl-4-{[(2R)-2-azaniumyl-2-carboxylatoethyl]sulfanyl}butanoate + H2O => NH3 + Pyruvate + Homocysteine | cytosol | 4.4.1.8 | btho:Btheta7330_04090 or bth:BT_1398 | -
Serine Acetyltransferase | Acetyl-CoA + L-Serine <=> CoA + O-Acetyl-L-serine | cytosol | 2.3.1.30 | btho:Btheta7330_02117 or btho:Btheta7330_02994 or rag:B739_1018 or bth:BT_3256 | -
3-Sulfino-L-alanine 4-carboxy-lyase | 3-Sulfinoalanine + H+ <=> Sulfur dioxide + L-Alanine | cytosol | 4.1.1.12 | btho:Btheta7330_02355 | -

Genes: bth:BT_1810, btho:Btheta7330_00039, pfla:Pflav_073950, btho:Btheta7330_01159, btho:Btheta7330_01738, metf:CFE53_03530, pfu:PF0522, csep:CP523_02785, btho:Btheta7330_00673, eel:EUBELI_01383, daa:AKL17_2636, bth:BT_0180, tpz:Tph_c05860, parc:CI960_12965, gsk:KN400_1300, bth:BT_2510, bth:BT_3911, btho:Btheta7330_01091, bth:BT_2387, taz:TREAZ_3199, bth:BT_2797, mig:Metig_0767, btho:Btheta7330_04090, bth:BT_1398, amij:EQM06_00700, mani:DP067_03585, ank:AnaeK_3948, btho:Btheta7330_02211, flm:MY04_0657, mbh:MMB_0688, echg:FY206_05140, pdi:BDI_0861, esu:EUS_06770, btho:Btheta7330_03318, bth:BT_2413, btho:Btheta7330_02117, btho:Btheta7330_02994, rag:B739_1018, bth:BT_3256, btho:Btheta7330_02355, thef:E1B22_09150, bth:BT_3219, bth:BT_4451, plf:PANA5342_p10211

Subsystem: Cysteine and methionine metabolism